Methylobacterium_sp__Leaf85_SEED_model (roschlec/phdproject): Butanoate metabolism
Organism: Methylobacterium sp. Leaf85
4 reactions and 5 genes.
The model file names no subsystems; reactions are grouped by the subsystem or pathway that their identifiers have in BiGG, VMH, KEGG or MetaCyc, so a group may be only a fragment of its pathway.

1. Butanoyl-CoA:acetate CoA-transferase (rxn00875_c0), EC 2.8.3.8
   Acetate + Butyryl-CoA <=> Acetyl-CoA + Butyrate  (cytosol_0)
   Genes: fig|1736241.4.peg.114 and unknown gene

2. Acetoin racemase (rxn02115_c0), EC 5.1.2.4
   ACTN <=> (S)-Acetoin  (cytosol_0)
   Genes: fig|1736241.4.peg.3470

3. Malate NAD oxidoreductase decarboxylating (rxn00160_c0), EC 1.1.1.83
   NAD + D-Malate => NADH + CO2 + Pyruvate  (cytosol_0)
   Genes: fig|1736241.4.peg.1105 and fig|1736241.4.peg.1105

4. Acetoacetate:CoA ligase (AMP-forming) (rxn00988_c0), EC 6.2.1.16
   ATP + CoA + Acetoacetate => PPi + AMP + H+ + Acetoacetyl-CoA  (cytosol_0)
   Genes: fig|1736241.4.peg.198 and fig|1736241.4.peg.3736